355276.3 (emmamglass/PATHGENN): Fatty acid biosynthesis
Organism: Leptospira borgpetersenii serovar Hardjo-bovis str. L550
33 reactions and 22 genes.
The model file names no subsystems; reactions are grouped by the subsystem or pathway that their identifiers have in BiGG, VMH, KEGG or MetaCyc, so a group may be only a fragment of its pathway.
The model names genes by KEGG entries, such as lkm:EFP84_19320. These are probably homologs, not this organism's own genes.

reaction | equation | compartment | EC | gene rule | PMID
3-Oxo-Dodecanoyl-[Acyl-Carrier Protein] Reductase | D-3-Hydroxydodecanoyl-[acp] + NADP ⇌ 3-oxododecanoyl-acp + NADPH | cytosol | 1.1.1.100, 2.3.1.85, 2.3.1.86 | lkm:EFP84_19320 or gsb:GSUB_07665 or ock:EXM22_00360 or lbj:LBJ_1300 or cpi:Cpin_1337 or dwd:DSCW_59070 or lst:LSS_07604 or shv:AAT16_01780 or lbl:LBL_2627 or lbj:LBJ_3009 or lbl:LBL_0938 or spoa:EQM13_17665 or lil:LB_121 or lwl:FHG68_20070 | -
3-oxo-dodecanoyl-[acyl-carrier protein] synthase | Decanoyl-ACP + Malonyl-acyl-carrierprotein- ⇌ CO2 + 3-oxododecanoyl-acp + ACP | cytosol | 2.3.1.179, 2.3.1.180, 2.3.1.41 | lbj:LBJ_2178 or fjo:Fjoh_4313 | -
FabD | Malonyl-CoA + ACP + H+ ⇌ CoA + Malonyl-acyl-carrierprotein- | cytosol | 2.3.1.39, 2.3.1.85, 2.3.1.86 | lkm:EFP84_19320 | -
3-oxo-hexanoyl-[acyl-carrier protein] synthase | Butyryl-ACP + Malonyl-acyl-carrierprotein- ⇌ CO2 + 3-Oxohexanoyl-[acp] + ACP | cytosol | 2.3.1.179, 2.3.1.180, 2.3.1.41 | lbj:LBJ_2178 or fjo:Fjoh_4313 | -
3-Hydroxyhexanoyl-[Acyl-Carrier Protein] Reductase | NADP + D-3-Hydroxyhexanoyl-[acp] ⇌ 3-Oxohexanoyl-[acp] + NADPH | cytosol | 1.1.1.100, 2.3.1.85, 2.3.1.86 | gsb:GSUB_07665 or ock:EXM22_00360 or lbj:LBJ_1300 or cpi:Cpin_1337 or dwd:DSCW_59070 or lst:LSS_07604 or shv:AAT16_01780 or lbl:LBL_2627 or lbj:LBJ_3009 or lbl:LBL_0938 or spoa:EQM13_17665 or lil:LB_121 or lwl:FHG68_20070 | -
3-oxoacyl-[acyl-carrier-protein] synthase III, beta-ketoacyl-ACP synthase III / 3-ketoacyl-acyl carrier protein synthase III (KAS III) | Acetyl-CoA + ACP ⇌ Acetyl-ACP + CoA | cytosol | 2.3.1.179, 2.3.1.180, 2.3.1.38 | lkm:EFP84_19320 | -
Acetoacetyl-[Acyl-Carrier Protein] Synthase | Malonyl-acyl-carrierprotein- + Acetyl-ACP ⇌ CO2 + Acetoacetyl-ACP + ACP | cytosol | 2.3.1.179, 2.3.1.180, 2.3.1.41 | lbj:LBJ_2178 or fjo:Fjoh_4313 | -
(3R)-3-Hydroxybutanoyl-[acyl-carrier protein]:NADP+ oxidoreductase | NADP + (R)-3-Hydroxybutanoyl-[acyl-carrier protein] ⇌ Acetoacetyl-ACP + NADPH | cytosol | 1.1.1.100, 2.3.1.85, 2.3.1.86 | gsb:GSUB_07665 or ock:EXM22_00360 or lbj:LBJ_1300 or cpi:Cpin_1337 or dwd:DSCW_59070 or lst:LSS_07604 or shv:AAT16_01780 or lbl:LBL_2627 or lbj:LBJ_3009 or lbl:LBL_0938 or spoa:EQM13_17665 or lil:LB_121 or lwl:FHG68_20070 | -
3-oxoacyl-[acyl-carrier-protein] synthase | Myristoyl-ACP + Malonyl-acyl-carrierprotein- ⇌ CO2 + 3-oxohexadecanoyl-acp + ACP | cytosol | 2.3.1.179, 2.3.1.180, 2.3.1.41 | lbj:LBJ_2178 or fjo:Fjoh_4313 | -
(3R)-3-Hydroxypalmitoyl-[acyl-carrier-protein]:NADP+ oxidoreductase | NADP + 2 H+ + R-3-hydroxypalmitoyl-acyl-carrierprotein- ⇌ 3-oxohexadecanoyl-acp + NADPH | cytosol | 1.1.1.100, 2.3.1.85, 2.3.1.86 | gsb:GSUB_07665 or ock:EXM22_00360 or lbj:LBJ_1300 or cpi:Cpin_1337 or dwd:DSCW_59070 or lst:LSS_07604 or shv:AAT16_01780 or lbl:LBL_2627 or lbj:LBJ_3009 or lbl:LBL_0938 or spoa:EQM13_17665 or lil:LB_121 or lwl:FHG68_20070 | -
3-oxo-decanoyl-[acyl-carrier protein] synthase | Octanoyl-ACP + Malonyl-acyl-carrierprotein- ⇌ CO2 + 3-oxodecanoyl-acp + ACP | cytosol | 2.3.1.179, 2.3.1.180, 2.3.1.41 | lbj:LBJ_2178 or fjo:Fjoh_4313 | -
(3R)-3-Hydroxydecanoyl-[acyl-carrier-protein]:NADP+ oxidoreductase | NADP + (R)-3-Hydroxydecanoyl-[acyl-carrier protein] ⇌ 3-oxodecanoyl-acp + NADPH + H+ | cytosol | 1.1.1.100, 2.3.1.85, 2.3.1.86 | gsb:GSUB_07665 or ock:EXM22_00360 or lbj:LBJ_1300 or cpi:Cpin_1337 or dwd:DSCW_59070 or lst:LSS_07604 or shv:AAT16_01780 or lbl:LBL_2627 or lbj:LBJ_3009 or lbl:LBL_0938 or spoa:EQM13_17665 or lil:LB_121 or lwl:FHG68_20070 | -
Beta-Ketoacyl-Acp Synthetase | Dodecanoyl-ACP + Malonyl-acyl-carrierprotein- ⇌ CO2 + 3-oxotetradecanoyl-acp + ACP | cytosol | 2.3.1.179, 2.3.1.180, 2.3.1.41 | lbj:LBJ_2178 or fjo:Fjoh_4313 | -
3-Oxo-Meristoyl-[Acyl-Carrier Protein] Reductase | NADP + HMA ⇌ 3-oxotetradecanoyl-acp + NADPH | cytosol | 1.1.1.100, 2.3.1.85, 2.3.1.86 | gsb:GSUB_07665 or ock:EXM22_00360 or lbj:LBJ_1300 or cpi:Cpin_1337 or dwd:DSCW_59070 or lst:LSS_07604 or shv:AAT16_01780 or lbl:LBL_2627 or lbj:LBJ_3009 or lbl:LBL_0938 or spoa:EQM13_17665 or lil:LB_121 or lwl:FHG68_20070 | -
3-oxo-octanoyl-[acyl-carrier protein] synthase | H+ + Hexanoyl-ACP + Malonyl-acyl-carrierprotein- ⇌ CO2 + 3-oxooctanoyl-acp + ACP | cytosol | 2.3.1.179, 2.3.1.180, 2.3.1.41 | lbj:LBJ_2178 or fjo:Fjoh_4313 | -
(3R)-3-Hydroxyoctanoyl-[acyl-carrier-protein]:NADP+ oxidoreductase | NADP + (R)-3-Hydroxyoctanoyl-[acyl-carrier protein] ⇌ 3-oxooctanoyl-acp + NADPH + H+ | cytosol | 1.1.1.100, 2.3.1.85, 2.3.1.86 | gsb:GSUB_07665 or ock:EXM22_00360 or lbj:LBJ_1300 or cpi:Cpin_1337 or dwd:DSCW_59070 or lst:LSS_07604 or shv:AAT16_01780 or lbl:LBL_2627 or lbj:LBJ_3009 or lbl:LBL_0938 or spoa:EQM13_17665 or lil:LB_121 or lwl:FHG68_20070 | -
3-Oxoacyl-[Acyl-Carrier-Protein] Synthase Homolog | H+ + hexadecanoyl-acp + Malonyl-acyl-carrierprotein- ⇌ 3-Oxostearoyl-[acp] + CO2 + ACP | cytosol | 2.3.1.-, 2.3.1.179, 2.3.1.41 | lbj:LBJ_2178 or fjo:Fjoh_4313 | -
Fatty-Acid Synthase | (R)-3-Hydroxyoctanoyl-[acyl-carrier protein] ⇌ H2O + (2E)-Octenoyl-[acp] | cytosol | 2.3.1.85, 2.3.1.86, 4.2.1.58 | lkm:EFP84_19320 | -
Enoyl-[Acyl-Carrier-Protein] Reductase (Nadph) (N-C8:0) | (2E)-Octenoyl-[acp] + NADPH + H+ ⇌ Octanoyl-ACP + NADP | cytosol | 1.3.1.10, 1.3.1.39, 2.3.1.85 | lkm:EFP84_19320 | -
Fatty-Acid Synthase | D-3-Hydroxyhexanoyl-[acp] ⇌ (2E)-Hexenoyl-[acp] + H2O | cytosol | 2.3.1.85, 2.3.1.86, 4.2.1.58 | lkm:EFP84_19320 | -
Enoyl-[Acyl-Carrier-Protein] Reductase (Nadph) (N-C6:0) | NADPH + H+ + (2E)-Hexenoyl-[acp] ⇌ Hexanoyl-ACP + NADP | cytosol | 1.3.1.10, 1.3.1.39, 2.3.1.85 | lkm:EFP84_19320 | -
Fatty-Acid Synthase | (R)-3-Hydroxydecanoyl-[acyl-carrier protein] ⇌ (2E)-Decenoyl-[acp] + H2O + H+ | cytosol | 2.3.1.85, 2.3.1.86, 4.2.1.58 | lkm:EFP84_19320 | -
Enoyl-[Acyl-Carrier-Protein] Reductase (Nadph) (N-C10:0) | NADPH + 2 H+ + (2E)-Decenoyl-[acp] ⇌ Decanoyl-ACP + NADP | cytosol | 1.3.1.10, 2.3.1.85 | lkm:EFP84_19320 | -
Crotonoyl-[Acyl-Carrier-Protein] Hydratase | (R)-3-Hydroxybutanoyl-[acyl-carrier protein] ⇌ H2O + But-2-enoyl-[acyl-carrier protein] | cytosol | 4.2.1.58 | lkm:EFP84_19320 | -
Enoyl-[Acyl-Carrier-Protein] Reductase (Nadph) (N-C4:0) | But-2-enoyl-[acyl-carrier protein] + NADPH + 2 H+ ⇌ Butyryl-ACP + NADP | cytosol | 1.3.1.10 | lkm:EFP84_19320 | -
Fatty-Acid Synthase | D-3-Hydroxydodecanoyl-[acp] ⇌ (2E)-Dodecenoyl-[acp] + H2O | cytosol | 2.3.1.85, 2.3.1.86, 4.2.1.58 | lkm:EFP84_19320 | -
Enoyl-[Acyl-Carrier-Protein] Reductase (Nadph) (N-C12:0) | NADPH + 2 H+ + (2E)-Dodecenoyl-[acp] ⇌ Dodecanoyl-ACP + NADP | cytosol | 1.3.1.10, 1.3.1.39, 2.3.1.85 | lkm:EFP84_19320 | -
Fatty-Acid Synthase | HMA ⇌ (2E)-Tetradecenoyl-[acp] + H2O | cytosol | 2.3.1.85, 2.3.1.86, 4.2.1.59 | lkm:EFP84_19320 | -
C-acyltransferase(decarboxylating, oxoacyl- and enoyl-reducing and | Myristoyl-ACP + NADP ⇌ NADPH + 2 H+ + (2E)-Tetradecenoyl-[acp] | cytosol | 1.3.1.10, 2.3.1.85 | lkm:EFP84_19320 | -
Fatty-Acid Synthase | R-3-hydroxypalmitoyl-acyl-carrierprotein- + 2 H+ ⇌ H2O + (2E)-Hexadecenoyl-[acp] | cytosol | 2.3.1.85, 2.3.1.86, 4.2.1.61 | lkm:EFP84_19320 | -
Hexadecanoyl-[Acyl-Carrier Protein:Malonyl-Coa | (2E)-Hexadecenoyl-[acp] + NADPH + H+ ⇌ hexadecanoyl-acp + NADP | cytosol | 1.3.1.10, 2.3.1.85 | lkm:EFP84_19320 | -
Acyl-Coenzyme A Ligase | Palmitate + ATP + CoA → PPi + AMP + H+ + Palmitoyl-CoA | cytosol | 6.2.1.3 | ipo:Ilyop_2170 or lbj:LBJ_0086 or lwl:FHG68_09620 or lbl:LBL_1537 or lmay:DPV73_13845 | -
ACCOACr | ATP + Acetyl-CoA + H2CO3 → ADP + Phosphate + H+ + Malonyl-CoA | cytosol | 6.4.1.2 | msv:Mesil_2028 | -